# Nucleotide excision repair - Klebsiella pneumoniae subsp. pneumoniae KPNIH10
KEGG pathway kpc03420
Organism: Klebsiella pneumoniae subsp. pneumoniae KPNIH10 (Prokaryotes > Bacteria > Enterobacteria > Klebsiella)
Projected from a reference pathway through KEGG orthologs, so not all of it need apply to this organism.
Class: Genetic Information Processing > Replication and repair

[Genes]
- KPNIH10_09945: transcription-repair coupling factor [K03723; EC 5.6.2.4]
- KPNIH10_01510: excinuclease ABC subunit A [K03701]
- KPNIH10_08185: excinuclease ABC subunit B [K03702]
- uvrC (KPNIH10_16825): excinuclease ABC subunit C [K03703]
- uvrD (KPNIH10_00845): DNA-dependent helicase II [K03657; EC 5.6.2.4]
- KPNIH10_00125: DNA polymerase I [K02335; EC 2.7.7.7]
- ligA (KPNIH10_18675): NAD-dependent DNA ligase LigA [K01972; EC 6.5.1.2]
- ligB (KPNIH10_25660): NAD-dependent DNA ligase LigB [K01972; EC 6.5.1.2]
